One subsystem of Path2Models BMID000000140657, a genome-scale metabolic model of Aeromonas veronii (strain B565): 4 reactions and 7 genes.
The model assigns no subsystems; reactions are grouped by the KEGG pathway of their KEGG reaction, so a group may be only a fragment of its pathway. Arrows are two-way because the pipeline did not curate directions.

1. 2,5-dioxopentanoate:NADP+ 5-oxidoreductase, EC 1.2.1.-, 1.2.1.26, 1.2.1.3
   H2O + NADP(+) + 2,5-dioxopentanoate <-> 2 H(+) + 2-oxoglutarate + NADPH  (intracellular)
   Genes: B565_2959
   KEGG R00264

2. R07671, EC 2.7.1.69
   ascorbate + Protein N(pi)-phospho-L-histidine <-> Protein histidine + L-ascorbate-6-phosphate  (intracellular)
   Genes: B565_3892 or B565_3893 or B565_3894
   KEGG R07671

3. UDP-glucose:NAD+ 6-oxidoreductase, EC 1.1.1.22
   H2O + UDP-D-glucose(2-) + 2 NAD(+) <-> 3 H(+) + 2 NADH(2-) + UDP-alpha-D-glucuronate(3-)  (intracellular)
   Genes: B565_1532 or B565_3267 or MetaCyc_GHKF_1589_MONOMER
   KEGG R00286

4. D-Glucuronolactone:NAD+ oxidoreductase, EC 1.2.1.3
   3 H(+) + NADH(2-) + D-glucarate <-> D-glucurono-6,3-lactone + 2 H2O + NAD(+)  (intracellular)
   Genes: B565_2959
   KEGG R02957

Genes: B565_1532, B565_3267, MetaCyc_GHKF_1589_MONOMER, B565_2959, B565_3892, B565_3893, B565_3894

Subsystem: Ascorbate and aldarate metabolism